One subsystem of RAW264_7_v2 (chebaleksandr/MACROPHAGE_BI_2018), a genome-scale metabolic model of Mus musculus: 23 reactions and 27 genes.

- Acetone + H+ + NADPH + O2 => Acetol + H2O + NADP+ in the cytoplasm. Acetone monooxygenase, encoded by Cyp2e1.
- Acetol + H+ + NADPH + O2 => 2 H2O + Methylglyoxal + NADP+ in the cytoplasm. Acetol monooxygenase, encoded by Cyp2e1.
- H+ + Methylglyoxal + NADPH => Acetol + NADP+ in the cytoplasm. Aldose reductase (methylglyoxal) (EC 1.1.1, 1.1.1.-), encoded by (Akr1a1) or (Akr7a5) or (Akr1a1) or (Akr1b1).
- Acetol + H+ + NADPH => (S)-Propane-1;2-diol + NADP+ in the cytoplasm. Aldose reductase (acetol), encoded by (Akr1a1) or (Akr7a5) or (Akr1a1) or (Akr1b1).
- (S)-Propane-1;2-diol + NAD+ => H+ + L-Lactaldehyde + NADH in the cytoplasm. ALCD21_L, encoded by (Adh4) or (Ptgr3) or (Adh7) or (Adh1) or (S0001) or (S0001 and S0001) or (Adhfe1) or (S0001 and Adh1) or (S0001) or (S0001) or (Adh1 and S0001) or (Ptgr3) or (Adh5).
- L-Lactaldehyde + NAD+ => H+ + Methylglyoxal + NADH in the cytoplasm. Alcohol dehydrogenase (L-lactaldehyde) (EC 1.1.1.21, 1.1.1.6, 1.1.1.78), encoded by (Adh1) or (Adhfe1) or (Adh1 and S0001) or (Adh4) or (S0001) or (Ptgr3) or (S0001 and S0001) or (Adh5) or (S0001) or (S0001) or (Ptgr3) or (Adh7) or (S0001 and Adh1).
- H+ + Methylglyoxal + NADPH => D-Lactaldehyde + NADP+ in the cytoplasm. D-lactaldehyde dehydrogenase, encoded by Grhpr.
- D-Lactaldehyde + NAD+ => H+ + Methylglyoxal + NADH in the cytoplasm. Alcohol dehydrogenase (D-lactaldehyde), encoded by (Adh1) or (Adhfe1) or (Adh1 and S0001) or (Adh4) or (S0001) or (Ptgr3) or (S0001 and S0001) or (Adh5) or (S0001) or (S0001) or (Ptgr3) or (Adh7) or (S0001 and Adh1).
- H+ + Methylglyoxal + NADPH => D-Lactaldehyde + NADP+ in the cytoplasm. D-Lactaldehyde:NADP+ 1-oxidoreductase, encoded by (Akr1a1) or (Akr7a5) or (Akr1a1) or (Akr1b1).
- Reduced glutathione + D-Lactaldehyde + NAD+ <=> H+ + (R)-S-Lactoylglutathione + NADH in the cytoplasm. D-Lactaldehyde NAD+ oxidoreductase (glutathione-formylating), encoded by Adh5.
- H2O + (R)-S-Lactoylglutathione => Reduced glutathione + H+ + D-Lactate in the cytoplasm. Hydroxyacylglutathione hydrolase (EC 3.1.2.6), encoded by (Hagh) or (Haghl) or (Haghl).
- Reduced glutathione + Methylglyoxal => (R)-S-Lactoylglutathione in the cytoplasm. Lactoylglutathione lyase (EC 4.4.1.5), encoded by Glo1.
- H2O + D-Lactaldehyde + NAD+ => 2 H+ + D-Lactate + NADH in the cytoplasm. Lactaldehyde dehydrogenase (EC 1.2.1.23, 1.2.1.3), encoded by (Aldh3a1) or (Aldh9a1) or (Aldh1a2) or (Aldh3a2) or (S0001) or (Aldh1a2) or (Aldh3b1) or (Aldh1a1) or (Aldh1a2) or (Aldh7a1) or (Aldh1a3).
- H+ + D-Lactaldehyde + NADPH => (R)-Propane-1;2-diol + NADP+ in the cytoplasm. Propane-1,2-diol:NADP+ 1-oxidoreductase (EC 1.1.1), encoded by (Akr7a5) or (Akr1b1) or (Akr1a1) or (Akr1a1).
- (R)-Propane-1;2-diol + NAD+ => H+ + D-Lactaldehyde + NADH in the cytoplasm. Alcohol dehydrogenase (D-1,2-propanediol) (EC 1.1.1.77), encoded by (S0001 and Adh1) or (Adh7) or (Ptgr3) or (Adh1) or (Adh5) or (S0001 and S0001) or (S0001) or (Adh4) or (Adhfe1) or (Ptgr3) or (Adh1 and S0001) or (S0001) or (S0001).
- H+ + Methylglyoxal + NADH => D-Lactaldehyde + NAD+ in the cytoplasm. D-Lactaldehyde:NAD+ 1-oxidoreductase (EC 1.1.1.78, 1.1.1.79), encoded by Akr7a5.
- H2O + L-Lactaldehyde + NAD+ => 2 H+ + L-Lactate + NADH in the cytoplasm. Lactaldehyde dehydrogenase (EC 1.2.1.22), encoded by (Aldh3a1) or (Aldh9a1) or (Aldh1a2) or (Aldh3a2) or (S0001) or (Aldh1a2) or (Aldh3b1) or (Aldh1a1) or (Aldh1a2) or (Aldh7a1) or (Aldh1a3).
- L-Malate + NAD+ => CO2 + NADH + Pyruvate in the mitochondrion. Malic enzyme  NAD   mitochondrial (EC 1.1.1.38, 1.1.1.39), encoded by Me2.
- ATP + Bicarbonate + Pyruvate => ADP + H+ + Oxaloacetate + Phosphate in the mitochondrion. Pyruvate carboxylase (EC 6.4.1.1), encoded by (Pcx) or (Pcx).
- L-Malate + NADP+ => CO2 + NADPH + Pyruvate in the cytoplasm. Malic enzyme (NADP) (EC 1.1.1.40), encoded by Me1.
- L-Malate + NADP+ => CO2 + NADPH + Pyruvate in the mitochondrion. Malic enzyme  NADP   mitochondrial (EC 1.1.1.40), encoded by (Me2) or (Me3).
- Dihydroxyacetone phosphate => Methylglyoxal + Phosphate in the cytoplasm. Methylglyoxal synthase (EC 4.2.3.3), no gene assigned.
- Glyceraldehyde 3-phosphate => Methylglyoxal + Phosphate in the cytoplasm. Methyglyoxylate synthase 2 (from g3p), no gene assigned.

Genes: Cyp2e1, S0001, Adh1, Adh7, Ptgr3, Adh5, Adh4, Adhfe1, Akr1a1, Akr7a5, Akr1b1, Hagh, Haghl, Grhpr, Aldh3a1, Aldh9a1, Aldh1a2, Aldh3a2, Aldh3b1, Aldh1a1, Aldh7a1, Aldh1a3, Glo1, Me2, Me1, Me3, Pcx

Subsystem: Pyruvate Metabolism